Glutathione metabolism in Staphylococcus epidermidis
Subsystem of 1282.4634 (emmamglass/PATHGENN), a genome-scale metabolic model of Staphylococcus epidermidis. It holds 8 reactions and 8 genes.
The model file names no subsystems; reactions are grouped by the subsystem or pathway that their identifiers have in BiGG, VMH, KEGG or MetaCyc, so a group may be only a fragment of its pathway.
Gene identifiers with a prefix, such as ser:SERP1257, appear to be sequence matches in KEGG and can belong to other species.

1. Isocitrate Dehydrogenase (Nadp+), EC 1.1.1.42
   NADP + Isocitrate => NADPH + CO2 + 2-Oxoglutarate  (cytosol)
   Genes: ser:SERP1257

2. (5-Glutamyl)-peptide:amino-acid 5-glutamyltransferase, EC 2.3.2.2
   R-S-Glutathione + H2O <=> R-S-Cysteinylglycine + L-Glutamate  (cytosol)
   Genes: ser:SERP2103 or slg:SLGD_00466

3. Glutathione Gamma-Glutamylaminopeptidase, EC 2.3.2.2, 3.4.19.13
   H2O + GSH <=> L-Glutamate + Cys-Gly  (cytosol)
   Genes: ser:SERP2103 or slg:SLGD_00466

4. Glutathione:L-Amino-Acid 5-Glutamyltransferase, EC 2.3.2.2
   L-Amino acid + GSH <=> (5-L-Glutamyl)-L-amino acid + Cys-Gly  (cytosol)
   Genes: ser:SERP2103 or slg:SLGD_00466

5. L-cysteinylglycine dipeptidase, EC 3.4.11.1, 3.4.11.2, 3.4.11.23
   H2O + Cys-Gly <=> Glycine + L-Cysteine  (cytosol)
   Genes: sepp:SEB_00614

6. Cytosol Aminopeptidase, EC 3.4.11.1, 3.4.11.2, 3.4.11.23
   H2O + R-S-Cysteinylglycine <=> R-S-Alanine + Glycine  (cytosol)
   Genes: sepp:SEB_00614

7. Glutathione Reductase (Nadph), EC 1.6.4.2, 1.8.1.7
   Oxidized glutathione + NADPH + H+ <=> NADP + 2 GSH  (cytosol)
   Genes: seps:DP17_1119 or llm:llmg_2331

8. GLUTATHIONE PEROXIDASE 6, EC 1.11.1.9
   H2O2 + 2 GSH => 2 H2O + Oxidized glutathione  (cytosol)
   Genes: ser:SERP0872 or ser:SERP2194